Biosynthesis of amino acids - Bifidobacterium bifidum PRL2010
KEGG pathway bbp01230
Organism: Bifidobacterium bifidum PRL2010 (Prokaryotes > Bacteria > Actinomycetota > Bifidobacterium)
Genes are placed on KEGG's reference pathway by orthology. The organism may not use every step.
Class: Pathway map

[Valine/isoleucine biosynthesis, pyruvate => valine / 2-oxobutanoate => isoleucine (module M00019, complete in this genome)]
(1) Pyruvate => (S)-2-Acetolactate. (S)-2-Acetolactate + CO2 <=> 2 Pyruvate (R00226, EC 2.2.1.6). Catalysed by acetolactate synthase I/II/III large subunit: ilvB (BBPR_0347); acetolactate synthase I/III small subunit: ilvN (BBPR_0348).
(2) (S)-2-Acetolactate <=> 3-Hydroxy-3-methyl-2-oxobutanoic acid (R05071, EC 1.1.1.86). Catalysed by ketol-acid reductoisomerase: ilvC (BBPR_0147), ilvC (BBPR_0148).
(3) 3-Hydroxy-3-methyl-2-oxobutanoic acid => (R)-2,3-Dihydroxy-3-methylbutanoate. (R)-2,3-Dihydroxy-3-methylbutanoate + NADP+ <=> 3-Hydroxy-3-methyl-2-oxobutanoic acid + NADPH + H+ (R04440, EC 1.1.1.86). Catalysed by ketol-acid reductoisomerase: ilvC.
* Alternative to steps 2-3: (S)-2-Acetolactate => (R)-2,3-Dihydroxy-3-methylbutanoate. (R)-2,3-Dihydroxy-3-methylbutanoate + NADP+ <=> (S)-2-Acetolactate + NADPH + H+ (R04439, EC 1.1.1.86). Catalysed by ketol-acid reductoisomerase: ilvC.
(4) (R)-2,3-Dihydroxy-3-methylbutanoate => 3-Methyl-2-oxobutanoic acid. (R)-2,3-Dihydroxy-3-methylbutanoate <=> 3-Methyl-2-oxobutanoic acid + H2O (R04441, EC 4.2.1.9). Catalysed by dihydroxy-acid dehydratase: ilvD (BBPR_0623).
(5) 3-Methyl-2-oxobutanoic acid <=> L-Valine. L-Valine + 2-Oxoglutarate <=> 3-Methyl-2-oxobutanoic acid + L-Glutamate (R01214, EC 2.6.1.42). Catalysed by branched-chain amino acid aminotransferase: ilvE (BBPR_0832).
(6) New starting compound: 2-Oxobutanoate => (S)-2-Aceto-2-hydroxybutanoate. Pyruvate + 2-Oxobutanoate <=> (S)-2-Aceto-2-hydroxybutanoate + CO2 (R08648, EC 2.2.1.6). Catalysed by acetolactate synthase I/II/III large subunit: ilvB; acetolactate synthase I/III small subunit: ilvN.
(7) (S)-2-Aceto-2-hydroxybutanoate <=> (R)-3-Hydroxy-3-methyl-2-oxopentanoate (R05069, EC 1.1.1.86). Catalysed by ketol-acid reductoisomerase: ilvC.
(8) (R)-3-Hydroxy-3-methyl-2-oxopentanoate => (R)-2,3-Dihydroxy-3-methylpentanoate. (R)-2,3-Dihydroxy-3-methylpentanoate + NADP+ <=> (R)-3-Hydroxy-3-methyl-2-oxopentanoate + NADPH + H+ (R05068, EC 1.1.1.86). Catalysed by ketol-acid reductoisomerase: ilvC.
(9) (R)-2,3-Dihydroxy-3-methylpentanoate => (S)-3-Methyl-2-oxopentanoic acid. (R)-2,3-Dihydroxy-3-methylpentanoate <=> (S)-3-Methyl-2-oxopentanoic acid + H2O (R05070, EC 4.2.1.9). Catalysed by dihydroxy-acid dehydratase: ilvD.
(10) (S)-3-Methyl-2-oxopentanoic acid <=> L-Isoleucine. L-Isoleucine + 2-Oxoglutarate <=> (S)-3-Methyl-2-oxopentanoic acid + L-Glutamate (R02199, EC 2.6.1.42). Catalysed by branched-chain amino acid aminotransferase: ilvE.

[Lysine biosynthesis, succinyl-DAP pathway, aspartate => lysine (module M00016, complete in this genome)]
(1) L-Aspartate => 4-Phospho-L-aspartate. ATP + L-Aspartate <=> ADP + 4-Phospho-L-aspartate (R00480, EC 2.7.2.4). Catalysed by aspartate kinase: askA (BBPR_1751).
(2) 4-Phospho-L-aspartate => L-Aspartate 4-semialdehyde. L-Aspartate 4-semialdehyde + Orthophosphate + NADP+ <=> 4-Phospho-L-aspartate + NADPH + H+ (R02291, EC 1.2.1.11). Catalysed by aspartate-semialdehyde dehydrogenase: asd (BBPR_1749).
(3) L-Aspartate 4-semialdehyde => (2S,4S)-4-Hydroxy-2,3,4,5-tetrahydrodipicolinate. L-Aspartate 4-semialdehyde + Pyruvate <=> (2S,4S)-4-Hydroxy-2,3,4,5-tetrahydrodipicolinate + H2O (R10147, EC 4.3.3.7). Catalysed by 4-hydroxy-tetrahydrodipicolinate synthase: BBPR_0436.
(4) (2S,4S)-4-Hydroxy-2,3,4,5-tetrahydrodipicolinate => 2,3,4,5-Tetrahydrodipicolinate. 2,3,4,5-Tetrahydrodipicolinate + NAD+ + H2O <=> (2S,4S)-4-Hydroxy-2,3,4,5-tetrahydrodipicolinate + NADH + H+ (R04198, EC 1.17.1.8). Catalysed by 4-hydroxy-tetrahydrodipicolinate reductase: dapB (BBPR_0435). Alternatively: 2,3,4,5-Tetrahydrodipicolinate + NADP+ + H2O <=> (2S,4S)-4-Hydroxy-2,3,4,5-tetrahydrodipicolinate + NADPH + H+ (R04199, EC 1.17.1.8). Catalysed by 4-hydroxy-tetrahydrodipicolinate reductase: dapB.
(5) 2,3,4,5-Tetrahydrodipicolinate => N-Succinyl-2-L-amino-6-oxoheptanedioate. Succinyl-CoA + 2,3,4,5-Tetrahydrodipicolinate + H2O <=> CoA + N-Succinyl-2-L-amino-6-oxoheptanedioate (R04365, EC 2.3.1.117). Catalysed by 2,3,4,5-tetrahydropyridine-2,6-dicarboxylate N-succinyltransferase: dapD (BBPR_0493).
(6) N-Succinyl-2-L-amino-6-oxoheptanedioate => N-Succinyl-LL-2,6-diaminoheptanedioate. N-Succinyl-LL-2,6-diaminoheptanedioate + 2-Oxoglutarate <=> N-Succinyl-2-L-amino-6-oxoheptanedioate + L-Glutamate (R04475, EC 2.6.1.17). Catalysed by acetylornithine/N-succinyldiaminopimelate aminotransferase: argD (BBPR_1158).
(7) N-Succinyl-LL-2,6-diaminoheptanedioate => LL-2,6-Diaminoheptanedioate. N-Succinyl-LL-2,6-diaminoheptanedioate + H2O <=> Succinate + LL-2,6-Diaminoheptanedioate (R02734, EC 3.5.1.18). Catalysed by succinyl-diaminopimelate desuccinylase: dapE (BBPR_0249).
(8) LL-2,6-Diaminoheptanedioate <=> meso-2,6-Diaminoheptanedioate (R02735, EC 5.1.1.7). Catalysed by diaminopimelate epimerase: dapF (BBPR_0466).
(9) meso-2,6-Diaminoheptanedioate => L-Lysine. meso-2,6-Diaminoheptanedioate <=> L-Lysine + CO2 (R00451, EC 4.1.1.20). Catalysed by diaminopimelate decarboxylase: lysA (BBPR_0238).

[Methionine biosynthesis, aspartate => homoserine => methionine (module M00017, complete in this genome)]
(1) L-Aspartate => 4-Phospho-L-aspartate. Reaction R00480 (askA), as in step 1 of module M00016.
(2) 4-Phospho-L-aspartate => L-Aspartate 4-semialdehyde. Reaction R02291 (asd), as in step 2 of module M00016.
(3) L-Aspartate 4-semialdehyde => L-Homoserine. L-Homoserine + NAD+ <=> L-Aspartate 4-semialdehyde + NADH + H+ (R01773, EC 1.1.1.3). Catalysed by homoserine dehydrogenase: thrA (BBPR_0241). Alternatively: L-Homoserine + NADP+ <=> L-Aspartate 4-semialdehyde + NADPH + H+ (R01775, EC 1.1.1.3). Catalysed by homoserine dehydrogenase: thrA.
(4) L-Homoserine => O-Succinyl-L-homoserine. Succinyl-CoA + L-Homoserine <=> CoA + O-Succinyl-L-homoserine (R01777, EC 2.3.1.46). Catalysed by homoserine O-succinyltransferase/O-acetyltransferase: metA (BBPR_1654).
(5) O-Succinyl-L-homoserine => L-Cystathionine. O-Succinyl-L-homoserine + L-Cysteine <=> L-Cystathionine + Succinate (R03260, EC 2.5.1.48). Catalysed by cystathionine gamma-synthase: metB (BBPR_1343).
(6) From the product of step 3: L-Homoserine => O-Phospho-L-homoserine. ATP + L-Homoserine <=> ADP + O-Phospho-L-homoserine (R01771, EC 2.7.1.39). Catalysed by homoserine kinase: thrB (BBPR_0242).
(7) O-Phospho-L-homoserine => L-Cystathionine. Reaction R13363. No gene is listed for this step.
(8) L-Cystathionine => L-Homocysteine. L-Cystathionine + H2O <=> L-Homocysteine + Ammonia + Pyruvate (R01286, EC 4.4.1.13). Catalysed by cysteine-S-conjugate beta-lyase: metC1 (BBPR_1367); cysteine-S-conjugate beta-lyase: metC (BBPR_1226).
(9) L-Homocysteine => L-Methionine. 5-Methyltetrahydropteroyltri-L-glutamate + L-Homocysteine <=> Tetrahydropteroyltri-L-glutamate + L-Methionine (R04405, EC 2.1.1.14). Catalysed by 5-methyltetrahydropteroyltriglutamate--homocysteine methyltransferase: metE (BBPR_0933).

[Glycolysis, core module involving three-carbon compounds (module M00002, complete in this genome)]
(1) Glycerone phosphate <=> D-Glyceraldehyde 3-phosphate. D-Glyceraldehyde 3-phosphate <=> Glycerone phosphate (R01015, EC 5.3.1.1). Catalysed by triosephosphate isomerase (TIM): tpi (BBPR_1037).
(2) D-Glyceraldehyde 3-phosphate <=> 3-Phospho-D-glyceroyl phosphate. D-Glyceraldehyde 3-phosphate + Orthophosphate + NAD+ <=> 3-Phospho-D-glyceroyl phosphate + NADH + H+ (R01061, EC 1.2.1.12). Catalysed by glyceraldehyde 3-phosphate dehydrogenase (phosphorylating): gap (BBPR_0587).
(3) 3-Phospho-D-glyceroyl phosphate <=> 3-Phospho-D-glycerate. ATP + 3-Phospho-D-glycerate <=> ADP + 3-Phospho-D-glyceroyl phosphate (R01512, EC 2.7.2.3). Catalysed by phosphoglycerate kinase: pgk (BBPR_1038).
(4) 3-Phospho-D-glycerate <=> 2-Phospho-D-glycerate. 2-Phospho-D-glycerate <=> 3-Phospho-D-glycerate (R01518, EC 5.4.2.11). Catalysed by 2,3-bisphosphoglycerate-dependent phosphoglycerate mutase: BBPR_1088, gpm2 (BBPR_1487).
(5) 2-Phospho-D-glycerate <=> Phosphoenolpyruvate. 2-Phospho-D-glycerate <=> Phosphoenolpyruvate + H2O (R00658, EC 4.2.1.11). Catalysed by enolase 1/2/3: eno (BBPR_0711).
(6) Phosphoenolpyruvate => Pyruvate. ATP + Pyruvate <=> ADP + Phosphoenolpyruvate (R00200, EC 2.7.1.40). Catalysed by pyruvate kinase: pyk (BBPR_0747).

[Ornithine biosynthesis, glutamate => ornithine (module M00028, complete in this genome)]
(1) L-Glutamate => N-Acetyl-L-glutamate. Acetyl-CoA + L-Glutamate <=> CoA + N-Acetyl-L-glutamate (R00259, EC 2.3.1.1). Catalysed by glutamate N-acetyltransferase / amino-acid N-acetyltransferase: argJ (BBPR_1160).
(2) N-Acetyl-L-glutamate => N-Acetyl-L-glutamate 5-phosphate. ATP + N-Acetyl-L-glutamate <=> ADP + N-Acetyl-L-glutamate 5-phosphate (R02649, EC 2.7.2.8). Catalysed by acetylglutamate kinase: argB (BBPR_1159).
(3) N-Acetyl-L-glutamate 5-phosphate => N-Acetyl-L-glutamate 5-semialdehyde. N-Acetyl-L-glutamate 5-semialdehyde + Orthophosphate + NADP+ <=> N-Acetyl-L-glutamate 5-phosphate + NADPH + H+ (R03443, EC 1.2.1.38). Catalysed by N-acetyl-gamma-glutamyl-phosphate reductase: argC (BBPR_1161).
(4) N-Acetyl-L-glutamate 5-semialdehyde => N-Acetylornithine. N-Acetylornithine + 2-Oxoglutarate <=> N-Acetyl-L-glutamate 5-semialdehyde + L-Glutamate (R02283, EC 2.6.1.11). Catalysed by acetylornithine/N-succinyldiaminopimelate aminotransferase: argD.
(5) N-Acetylornithine => L-Ornithine. N-Acetylornithine + L-Glutamate <=> L-Ornithine + N-Acetyl-L-glutamate (R02282, EC 2.3.1.35). Catalysed by glutamate N-acetyltransferase / amino-acid N-acetyltransferase: argJ.

[Pentose phosphate pathway, non-oxidative phase, fructose-6P => ribose-5P (module M00007, complete in this genome)]
(1) D-Fructose 6-phosphate + D-Glyceraldehyde 3-phosphate <=> D-Erythrose 4-phosphate + D-Xylulose 5-phosphate (R01067, EC 2.2.1.1). Catalysed by transketolase: tkt (BBPR_1028).
(2) D-Erythrose 4-phosphate + D-Fructose 6-phosphate <=> Sedoheptulose 7-phosphate + D-Glyceraldehyde 3-phosphate. Sedoheptulose 7-phosphate + D-Glyceraldehyde 3-phosphate <=> D-Erythrose 4-phosphate + D-Fructose 6-phosphate (R08575, EC 2.2.1.2). Catalysed by transaldolase: tal (BBPR_1029).
(3) Sedoheptulose 7-phosphate + D-Glyceraldehyde 3-phosphate <=> D-Ribose 5-phosphate + D-Xylulose 5-phosphate (R01641, EC 2.2.1.1). Catalysed by transketolase: tkt.
(4) D-Xylulose 5-phosphate <=> D-Ribulose 5-phosphate. D-Ribulose 5-phosphate <=> D-Xylulose 5-phosphate (R01529, EC 5.1.3.1). Catalysed by ribulose-phosphate 3-epimerase: rpe (BBPR_0998).
(5) D-Ribulose 5-phosphate <=> D-Ribose 5-phosphate. D-Ribose 5-phosphate <=> D-Ribulose 5-phosphate (R01056, EC 5.3.1.6). Catalysed by ribose 5-phosphate isomerase A: rpi (BBPR_1516).

[Serine biosynthesis, glycerate-3P => serine (module M00020, complete in this genome)]
(1) 3-Phospho-D-glycerate <=> 3-Phosphonooxypyruvate. 3-Phospho-D-glycerate + NAD+ <=> 3-Phosphonooxypyruvate + NADH + H+ (R01513, EC 1.1.1.95). Catalysed by D-3-phosphoglycerate dehydrogenase / 2-oxoglutarate reductase: serA (BBPR_0545).
(2) 3-Phosphonooxypyruvate <=> O-Phospho-L-serine. O-Phospho-L-serine + 2-Oxoglutarate <=> 3-Phosphonooxypyruvate + L-Glutamate (R04173, EC 2.6.1.52). Catalysed by phosphoserine aminotransferase: serC (BBPR_1482).
(3) O-Phospho-L-serine => L-Serine. O-Phospho-L-serine + H2O <=> L-Serine + Orthophosphate (R00582, EC 3.1.3.3). Catalysed by phosphoserine phosphatase: serB (BBPR_0629).

[Citrate cycle, first carbon oxidation, oxaloacetate => 2-oxoglutarate (module M00010, complete in this genome)]
(1) Oxaloacetate + Acetyl-CoA => Citrate. Citrate + CoA <=> Acetyl-CoA + H2O + Oxaloacetate (R00351, EC 2.3.3.1). Catalysed by citrate synthase: gltA (BBPR_1376).
(2) Citrate => Isocitrate. Citrate <=> cis-Aconitate + H2O (R01325, EC 4.2.1.3). Catalysed by aconitate hydratase A / 2-methylisocitrate dehydratase: acn (BBPR_0620). Then: Isocitrate <=> cis-Aconitate + H2O (R01900, EC 4.2.1.3). Catalysed by aconitate hydratase A / 2-methylisocitrate dehydratase: acn. Alternatively: Citrate <=> Isocitrate (R01324, EC 4.2.1.3). Catalysed by aconitate hydratase A / 2-methylisocitrate dehydratase: acn.
(3) Isocitrate => 2-Oxoglutarate. Isocitrate + NADP+ <=> Oxalosuccinate + NADPH + H+ (R01899, EC 1.1.1.42). Catalysed by isocitrate dehydrogenase: icdA (BBPR_1073). Then: Oxalosuccinate <=> 2-Oxoglutarate + CO2 (R00268, EC 1.1.1.42). Catalysed by isocitrate dehydrogenase: icdA. Alternatively: Isocitrate + NADP+ <=> 2-Oxoglutarate + CO2 + NADPH + H+ (R00267, EC 1.1.1.42). Catalysed by isocitrate dehydrogenase: icdA.

[Proline biosynthesis, glutamate => proline (module M00015, complete in this genome)]
(1) L-Glutamate => L-Glutamyl 5-phosphate. ATP + L-Glutamate <=> ADP + L-Glutamyl 5-phosphate (R00239, EC 2.7.2.11). Catalysed by glutamate 5-kinase: proB (BBPR_0256).
(2) L-Glutamyl 5-phosphate => L-Glutamate 5-semialdehyde. L-Glutamate 5-semialdehyde + Orthophosphate + NADP+ <=> L-Glutamyl 5-phosphate + NADPH + H+ (R03313, EC 1.2.1.41). Catalysed by glutamate-5-semialdehyde dehydrogenase: proA (BBPR_1129).
(3) L-Glutamate 5-semialdehyde => (S)-1-Pyrroline-5-carboxylate. L-Glutamate 5-semialdehyde <=> (S)-1-Pyrroline-5-carboxylate + H2O (R03314). Non-enzymatic.
(4) (S)-1-Pyrroline-5-carboxylate => L-Proline. L-Proline + NADP+ <=> (S)-1-Pyrroline-5-carboxylate + NADPH + H+ (R01251, EC 1.5.1.2). Catalysed by pyrroline-5-carboxylate reductase: proC (BBPR_1205).

[Arginine biosynthesis, ornithine => arginine (module M00844, complete in this genome)]
(1) Carbamoyl phosphate + L-Ornithine => L-Citrulline. Carbamoyl phosphate + L-Ornithine <=> Orthophosphate + L-Citrulline (R01398, EC 2.1.3.3). Catalysed by ornithine carbamoyltransferase: argF (BBPR_1157).
(2) L-Citrulline + L-Aspartate => N-(L-Arginino)succinate. ATP + L-Citrulline + L-Aspartate <=> AMP + Diphosphate + N-(L-Arginino)succinate (R01954, EC 6.3.4.5). Catalysed by argininosuccinate synthase: argG (BBPR_1155).
(3) N-(L-Arginino)succinate => L-Arginine + Fumarate. N-(L-Arginino)succinate <=> Fumarate + L-Arginine (R01086, EC 4.3.2.1). Catalysed by argininosuccinate lyase: argH (BBPR_1148).

[Histidine biosynthesis, PRPP => histidine (module M00026, partly present)]
(1) 5-Phospho-alpha-D-ribose 1-diphosphate => 1-(5-Phospho-D-ribosyl)-ATP. 1-(5-Phospho-D-ribosyl)-ATP + Diphosphate <=> ATP + 5-Phospho-alpha-D-ribose 1-diphosphate (R01071, EC 2.4.2.17). Catalysed by ATP phosphoribosyltransferase: hisG (BBPR_0996).
(2) 1-(5-Phospho-D-ribosyl)-ATP => Phosphoribosyl-AMP. 1-(5-Phospho-D-ribosyl)-ATP + H2O <=> Phosphoribosyl-AMP + Diphosphate (R04035, EC 3.6.1.31). Catalysed by phosphoribosyl-ATP pyrophosphohydrolase: hisE (BBPR_0997).
(3) Phosphoribosyl-AMP => 5-(5-Phospho-D-ribosylaminoformimino)-1-(5-phosphoribosyl)-imidazole-4-carboxamide. Phosphoribosyl-AMP + H2O <=> 5-(5-Phospho-D-ribosylaminoformimino)-1-(5-phosphoribosyl)-imidazole-4-carboxamide (R04037, EC 3.5.4.19). Catalysed by phosphoribosyl-AMP cyclohydrolase: hisI (BBPR_1060).
(4) 5-(5-Phospho-D-ribosylaminoformimino)-1-(5-phosphoribosyl)-imidazole-4-carboxamide <=> N-(5'-Phospho-D-1'-ribulosylformimino)-5-amino-1-(5''-phospho-D-ribosyl)-4-imidazolecarboxamide (R04640, EC 5.3.1.16). Catalysed by phosphoribosyl isomerase A: hisA (BBPR_0529).
(5) N-(5'-Phospho-D-1'-ribulosylformimino)-5-amino-1-(5''-phospho-D-ribosyl)-4-imidazolecarboxamide => D-erythro-1-(Imidazol-4-yl)glycerol 3-phosphate. N-(5'-Phospho-D-1'-ribulosylformimino)-5-amino-1-(5''-phospho-D-ribosyl)-4-imidazolecarboxamide + L-Glutamine <=> D-erythro-1-(Imidazol-4-yl)glycerol 3-phosphate + 1-(5'-Phosphoribosyl)-5-amino-4-imidazolecarboxamide + L-Glutamate (R04558, EC 4.3.2.10). Catalysed by imidazole glycerol-phosphate synthase subunit HisF: hisF (BBPR_1061); imidazole glycerol-phosphate synthase subunit HisH: hisH (BBPR_0528).
(6) D-erythro-1-(Imidazol-4-yl)glycerol 3-phosphate => 3-(Imidazol-4-yl)-2-oxopropyl phosphate. D-erythro-1-(Imidazol-4-yl)glycerol 3-phosphate <=> 3-(Imidazol-4-yl)-2-oxopropyl phosphate + H2O (R03457, EC 4.2.1.19). Catalysed by imidazoleglycerol-phosphate dehydratase: hisB (BBPR_0526).
(7) 3-(Imidazol-4-yl)-2-oxopropyl phosphate => L-Histidinol phosphate. L-Histidinol phosphate + 2-Oxoglutarate <=> 3-(Imidazol-4-yl)-2-oxopropyl phosphate + L-Glutamate (R03243, EC 2.6.1.9). Catalysed by histidinol-phosphate aminotransferase: hisC (BBPR_0525).
(8) L-Histidinol phosphate => L-Histidinol. Reaction R03013. No gene is listed for this step.
(9) L-Histidinol => L-Histidinal. L-Histidinol + NAD+ <=> L-Histidinal + NADH + H+ (R03012, EC 1.1.1.23). Catalysed by histidinol dehydrogenase: hisD (BBPR_0524).
(10) L-Histidinal => L-Histidine. L-Histidinal + H2O + NAD+ <=> L-Histidine + NADH + H+ (R01163, EC 1.1.1.23). Catalysed by histidinol dehydrogenase: hisD.

[Shikimate pathway, phosphoenolpyruvate + erythrose-4P => chorismate (module M00022, partly present)]
(1) Phosphoenolpyruvate + D-Erythrose 4-phosphate => 2-Dehydro-3-deoxy-D-arabino-heptonate 7-phosphate. Phosphoenolpyruvate + D-Erythrose 4-phosphate + H2O <=> 2-Dehydro-3-deoxy-D-arabino-heptonate 7-phosphate + Orthophosphate (R01826, EC 2.5.1.54). Catalysed by 3-deoxy-7-phosphoheptulonate synthase: aroG1 (BBPR_1607), aroG2 (BBPR_1610).
(2) 2-Dehydro-3-deoxy-D-arabino-heptonate 7-phosphate => 3-Dehydroquinate. 2-Dehydro-3-deoxy-D-arabino-heptonate 7-phosphate <=> 3-Dehydroquinate + Orthophosphate (R03083, EC 4.2.3.4). Catalysed by shikimate kinase / 3-dehydroquinate synthase: aroB (BBPR_0806).
(3) 3-Dehydroquinate => 3-Dehydroshikimate. 3-Dehydroquinate <=> 3-Dehydroshikimate + H2O (R03084, EC 4.2.1.10). Catalysed by 3-dehydroquinate dehydratase II: aroQ (BBPR_0807).
(4) 3-Dehydroshikimate => Shikimate. Reaction R02413. No gene is listed for this step.
(5) Shikimate => Shikimate 3-phosphate. ATP + Shikimate <=> ADP + Shikimate 3-phosphate (R02412, EC 2.7.1.71). Catalysed by shikimate kinase / 3-dehydroquinate synthase: aroB.
(6) Shikimate 3-phosphate => 5-O-(1-Carboxyvinyl)-3-phosphoshikimate. Phosphoenolpyruvate + Shikimate 3-phosphate <=> Orthophosphate + 5-O-(1-Carboxyvinyl)-3-phosphoshikimate (R03460, EC 2.5.1.19). Catalysed by 3-phosphoshikimate 1-carboxyvinyltransferase: aroA (BBPR_0757).
(7) 5-O-(1-Carboxyvinyl)-3-phosphoshikimate => Chorismate. 5-O-(1-Carboxyvinyl)-3-phosphoshikimate <=> Chorismate + Orthophosphate (R01714, EC 4.2.3.5). Catalysed by chorismate synthase: aroC (BBPR_0805).

[Phenylalanine biosynthesis, chorismate => phenylpyruvate => phenylalanine (module M00024, partly present)]
(1) Chorismate <=> Prephenate (R01715, EC 5.4.99.5). Catalysed by chorismate mutase: tyrA1 (BBPR_1667); chorismate mutase / prephenate dehydratase: pheA (BBPR_0605).
(2) Prephenate => Phenylpyruvate. Prephenate <=> Phenylpyruvate + H2O + CO2 (R01373, EC 4.2.1.51). Catalysed by chorismate mutase / prephenate dehydratase: pheA.
(3) Phenylpyruvate => L-Phenylalanine. L-Phenylalanine + 2-Oxoglutarate <=> Phenylpyruvate + L-Glutamate (R00694, EC 2.6.1.1, 2.6.1.9). Catalysed by aspartate aminotransferase: aspC (BBPR_0257); histidinol-phosphate aminotransferase: hisC; aspartate aminotransferase: BBPR_0291.

[Tyrosine biosynthesis, chorismate => HPP => tyrosine (module M00025, partly present)]
(1) Chorismate => Prephenate. Reaction R01715 (tyrA1, pheA), as in step 1 of module M00024.
(2) Prephenate => 3-(4-Hydroxyphenyl)pyruvate. Prephenate + NAD+ <=> 3-(4-Hydroxyphenyl)pyruvate + CO2 + NADH + H+ (R01728, EC 1.3.1.12). Catalysed by prephenate dehydrogenase: tyrA (BBPR_0606).
(3) 3-(4-Hydroxyphenyl)pyruvate => L-Tyrosine. L-Tyrosine + 2-Oxoglutarate <=> 3-(4-Hydroxyphenyl)pyruvate + L-Glutamate (R00734, EC 2.6.1.1, 2.6.1.9). Catalysed by aspartate aminotransferase: aspC; histidinol-phosphate aminotransferase: hisC; aspartate aminotransferase: BBPR_0291.

[Isoleucine biosynthesis, pyruvate => 2-oxobutanoate (module M00535, partly present)]
(1) Pyruvate => (R)-2-Methylmalate. Reaction R07399. No gene is listed for this step.
(2) (R)-2-Methylmalate => 2-Methylmaleate. (R)-2-Methylmalate <=> 2-Methylmaleate + H2O (R03896, EC 4.2.1.35). Catalysed by 3-isopropylmalate/(R)-2-methylmalate dehydratase large subunit: leuC (BBPR_0210); 3-isopropylmalate/(R)-2-methylmalate dehydratase small subunit: leuD (BBPR_0211).
(3) 2-Methylmaleate => D-erythro-3-Methylmalate. 2-Methylmaleate + H2O <=> D-erythro-3-Methylmalate (R03898, EC 4.2.1.35). Catalysed by 3-isopropylmalate/(R)-2-methylmalate dehydratase large subunit: leuC; 3-isopropylmalate/(R)-2-methylmalate dehydratase small subunit: leuD.
(4) D-erythro-3-Methylmalate => 2-Oxobutanoate. 2-Oxobutanoate + CO2 + NADH + H+ <=> D-erythro-3-Methylmalate + NAD+ (R00994, EC 1.1.1.85). Catalysed by 3-isopropylmalate dehydrogenase: leuB (BBPR_0397).

[Cysteine biosynthesis, methionine => cysteine (module M00609, partly present)]
(1) L-Methionine => S-Adenosyl-L-methionine. Orthophosphate + Diphosphate + S-Adenosyl-L-methionine <=> ATP + L-Methionine + H2O (R00177, EC 2.5.1.6). Catalysed by S-adenosylmethionine synthetase: metK (BBPR_0625).
(2) S-Adenosyl-L-methionine => S-Adenosyl-L-homocysteine. Reaction R10404. No gene is listed for this step.
(3) S-Adenosyl-L-homocysteine => S-Ribosyl-L-homocysteine. S-Adenosyl-L-homocysteine + H2O <=> S-Ribosyl-L-homocysteine + Adenine (R00194, EC 3.2.2.9). Catalysed by adenosylhomocysteine nucleosidase: pfs (BBPR_1606).
(4) S-Ribosyl-L-homocysteine => L-Homocysteine. S-Ribosyl-L-homocysteine <=> (S)-4,5-Dihydroxypentane-2,3-dione + L-Homocysteine (R01291, EC 4.4.1.21). Catalysed by S-ribosylhomocysteine lyase: luxS (BBPR_1341).
(5) L-Homocysteine => L-Cystathionine. Reaction R10305. No gene is listed for this step.
(6) L-Cystathionine => L-Cysteine. Reaction R01001. No gene is listed for this step.

[Further reactions]
* L-Threonine => 2-Oxobutanoate. L-Threonine <=> 2-Oxobutanoate + Ammonia (R00996, EC 4.3.1.19). Catalysed by threonine dehydratase: BBPR_1810.
* Chorismate => Anthranilate. Chorismate + Ammonia <=> Anthranilate + Pyruvate + H2O (R00985, EC 4.1.3.27). Catalysed by anthranilate synthase component I: trpE (BBPR_1059).
* Chorismate => Anthranilate. Chorismate + L-Glutamine <=> Anthranilate + Pyruvate + L-Glutamate (R00986, EC 4.1.3.27). Catalysed by anthranilate synthase component I: trpE.
* Anthranilate => N-(5-Phospho-D-ribosyl)anthranilate. N-(5-Phospho-D-ribosyl)anthranilate + Diphosphate <=> Anthranilate + 5-Phospho-alpha-D-ribose 1-diphosphate (R01073, EC 2.4.2.18). Catalysed by anthranilate phosphoribosyltransferase: trpD (BBPR_1265).
* N-(5-Phospho-D-ribosyl)anthranilate <=> 1-(2-Carboxyphenylamino)-1-deoxy-D-ribulose 5-phosphate (R03509, EC 5.3.1.24). Catalysed by phosphoribosyl isomerase A: hisA.
* Indoleglycerol phosphate => L-Tryptophan. L-Serine + Indoleglycerol phosphate <=> L-Tryptophan + D-Glyceraldehyde 3-phosphate + H2O (R02722, EC 4.2.1.20). Catalysed by tryptophan synthase alpha chain: trpA (BBPR_1000); tryptophan synthase beta chain: trpBC (BBPR_1001).
* O-Phospho-L-homoserine => L-Threonine. O-Phospho-L-homoserine + H2O <=> L-Threonine + Orthophosphate (R01466, EC 4.2.3.1). Catalysed by threonine synthase: thrC (BBPR_1130).
* D-Fructose 1,6-bisphosphate <=> D-Glyceraldehyde 3-phosphate. D-Fructose 1,6-bisphosphate <=> Glycerone phosphate + D-Glyceraldehyde 3-phosphate (R01068, EC 4.1.2.13). Catalysed by fructose-bisphosphate aldolase, class II: fba (BBPR_0139).
* L-Arogenate => L-Phenylalanine. L-Arogenate <=> L-Phenylalanine + H2O + CO2 (R00691, EC 4.2.1.51). Catalysed by chorismate mutase / prephenate dehydratase: pheA.
* L-Serine + L-Homocysteine => L-Cystathionine. L-Serine + L-Homocysteine <=> L-Cystathionine + H2O (R01290, EC 4.2.1.22). Catalysed by cystathionine beta-synthase: cysK (BBPR_1344).
* D-Ribose 5-phosphate => 5-Phospho-alpha-D-ribose 1-diphosphate. ATP + D-Ribose 5-phosphate <=> AMP + 5-Phospho-alpha-D-ribose 1-diphosphate (R01049, EC 2.7.6.1). Catalysed by ribose-phosphate pyrophosphokinase: prsA (BBPR_0265), BBPR_1126.
* 3-Methyl-2-oxobutanoic acid => alpha-Isopropylmalate. alpha-Isopropylmalate + CoA <=> Acetyl-CoA + 3-Methyl-2-oxobutanoic acid + H2O (R01213, EC 2.3.3.13). Catalysed by 2-isopropylmalate synthase: leuA (BBPR_1744).
* alpha-Isopropylmalate => (2R,3S)-3-Isopropylmalate. (2R,3S)-3-Isopropylmalate <=> alpha-Isopropylmalate (R10170, EC 4.2.1.33). Catalysed by 3-isopropylmalate/(R)-2-methylmalate dehydratase large subunit: leuC; 3-isopropylmalate/(R)-2-methylmalate dehydratase small subunit: leuD.
* (2R,3S)-3-Isopropylmalate => 4-Methyl-2-oxopentanoate. (2R,3S)-3-Isopropylmalate + NAD+ <=> 4-Methyl-2-oxopentanoate + CO2 + NADH + H+ (R10052, EC 1.1.1.85). Catalysed by 3-isopropylmalate dehydrogenase: leuB.
* L-Aspartate <=> Oxaloacetate. L-Aspartate + 2-Oxoglutarate <=> Oxaloacetate + L-Glutamate (R00355, EC 2.6.1.1). Catalysed by aspartate aminotransferase: aspC; aspartate aminotransferase: BBPR_0291.
* L-Glutamate => L-Glutamine. ATP + L-Glutamate + Ammonia <=> ADP + Orthophosphate + L-Glutamine (R00253, EC 6.3.1.2). Catalysed by glutamine synthetase: glnA (BBPR_0531), glnA (BBPR_0688).
* L-Glutamine => L-Glutamate. 2 L-Glutamate + NADP+ <=> L-Glutamine + 2-Oxoglutarate + NADPH + H+ (R00114, EC 1.4.1.13). Catalysed by glutamate synthase (NADPH) large chain: gltB (BBPR_0842); glutamate synthase (NADPH) small chain: gltD (BBPR_0844).
* L-Threonine <=> Glycine. L-Threonine <=> Glycine + Acetaldehyde (R00751, EC 4.1.2.48). Catalysed by threonine aldolase: BBPR_1298.
* L-Serine => Pyruvate. L-Serine <=> Pyruvate + Ammonia (R00220, EC 4.3.1.17, 4.3.1.19). Catalysed by L-serine dehydratase: sdaA (BBPR_0716); threonine dehydratase: BBPR_1810.
* 2-Oxoglutarate <=> L-Glutamate. L-Alanine + 2-Oxoglutarate <=> Pyruvate + L-Glutamate (R00258, EC 2.6.1.2). Catalysed by alanine-synthesizing transaminase: BBPR_0840.
* (S)-1-Pyrroline-5-carboxylate => L-Proline. L-Proline + NAD+ <=> (S)-1-Pyrroline-5-carboxylate + NADH + H+ (R01248, EC 1.5.1.2). Catalysed by pyrroline-5-carboxylate reductase: proC.
* L-Histidinol => L-Histidine. L-Histidinol + 2 NAD+ + H2O <=> L-Histidine + 2 NADH + 2 H+ (R01158, EC 1.1.1.23). Catalysed by histidinol dehydrogenase: hisD.
* L-Leucine <=> 4-Methyl-2-oxopentanoate. L-Leucine + 2-Oxoglutarate <=> 4-Methyl-2-oxopentanoate + L-Glutamate (R01090, EC 2.6.1.42). Catalysed by branched-chain amino acid aminotransferase: ilvE.

[Modules complete in this genome]
* Valine/isoleucine biosynthesis, pyruvate => valine / 2-oxobutanoate => isoleucine (M00019)
* Serine biosynthesis, glycerate-3P => serine (M00020)
* Ornithine biosynthesis, glutamate => ornithine (M00028)
* Citrate cycle, first carbon oxidation, oxaloacetate => 2-oxoglutarate (M00010)
* Glycolysis, core module involving three-carbon compounds (M00002)
* PRPP biosynthesis, ribose-5P => PRPP (M00005)
* Pentose phosphate pathway, non-oxidative phase, fructose-6P => ribose-5P (M00007)
* Proline biosynthesis, glutamate => proline (M00015)
* Lysine biosynthesis, succinyl-DAP pathway, aspartate => lysine (M00016)
* Methionine biosynthesis, aspartate => homoserine => methionine (M00017)
* Threonine biosynthesis, aspartate => homoserine => threonine (M00018)
* Isoleucine biosynthesis, threonine => 2-oxobutanoate => isoleucine (M00570)
* Leucine biosynthesis, 2-oxoisovalerate => 2-oxoisocaproate (M00432)
* Arginine biosynthesis, ornithine => arginine (M00844)
